Fluoroquinolone-degrading microbial community (Dengtongchu/Community_gsmm): Pyruvate metabolism
Organism: an organism or community that the file does not name
25 reactions and 28 genes.
The model file names no subsystems; reactions are grouped by the subsystem or pathway that their identifiers have in BiGG, VMH, KEGG or MetaCyc, so a group may be only a fragment of its pathway.

- Acetyl phosphate + H2O → Acetate + H+ + Phosphate in the cytosol. Acylphosphatase (2) (EC 3.6.1.7), encoded by G_MEX5219989_1. KEGG R00317; MetaNetX MNXR95427.
- H2O + L-Lactaldehyde + Nicotinamide adenine dinucleotide → 2 H+ + L-Lactate + Nicotinamide adenine dinucleotide - reduced in the cytosol. Lactaldehyde dehydrogenase (EC 1.2.1.22), encoded by G_MEX5217850_1 or G_MEX5219566_1. Rhea 14277, 14278; KEGG R01446; MetaNetX MNXR101018.
- L-Lactate ⇌ D-Lactate in the cytosol. Lactate racemase (EC 5.1.2.1), encoded by G_MEX5218175_1. Rhea 10960, 10961; KEGG R01450; MetaNetX MNXR101281.
- L-Malate + Nicotinamide adenine dinucleotide → CO2 + Nicotinamide adenine dinucleotide - reduced + Pyruvate in the cytosol. Malic enzyme (NAD) (EC 1.1.1.38, 1.1.1.39), encoded by G_MEX5220207_1. Rhea 12653, 12654; KEGG R00214; MetaNetX MNXR101446.
- ATP + Phosphate + Pyruvate → AMP + H+ + Phosphoenolpyruvate + Diphosphate in the cytosol. Pyruvate,phosphate dikinase. (EC 2.7.9.1), encoded by G_MEX5218665_1. Rhea 10756, 10757; KEGG R00206; MetaNetX MNXR103107.
- ATP + H2O + Pyruvate → AMP + 2 H+ + Phosphoenolpyruvate + Phosphate in the cytosol. Phosphoenolpyruvate synthase (EC 2.7.9.2), encoded by G_MEX5217982_1. Rhea 11364, 11365; KEGG R00199; MetaNetX MNXR103140.
- L-Malate + Nicotinamide adenine dinucleotide phosphate → CO2 + Nicotinamide adenine dinucleotide phosphate - reduced + Pyruvate in the cytosol. Malic enzyme (NADP) (EC 1.1.1.40), encoded by G_MEX5219655_1 or G_MEX5220207_1. Rhea 18253, 18254; KEGG R00216; MetaNetX MNXR101443.
- Acetyl phosphate + H2O → Acetate + H+ + Phosphate in the cytosol. Acylphosphatase (2) (EC 3.6.1.7), encoded by G_MEX5215328_1. KEGG R00317; MetaNetX MNXR95427.
- H2O + L-Lactaldehyde + Nicotinamide adenine dinucleotide → 2 H+ + L-Lactate + Nicotinamide adenine dinucleotide - reduced in the cytosol. Lactaldehyde dehydrogenase (EC 1.2.1.22), encoded by G_MEX5215978_1. Rhea 14277, 14278; KEGG R01446; MetaNetX MNXR101018.
- L-Malate + Nicotinamide adenine dinucleotide phosphate → CO2 + Nicotinamide adenine dinucleotide phosphate - reduced + Pyruvate in the cytosol. Malic enzyme (NADP) (EC 1.1.1.40), encoded by G_MEX5214406_1. Rhea 18253, 18254; KEGG R00216; MetaNetX MNXR101443.
- ATP + Phosphate + Pyruvate → AMP + H+ + Phosphoenolpyruvate + Diphosphate in the cytosol. Pyruvate,phosphate dikinase. (EC 2.7.9.1), encoded by G_MEX5213668_1. Rhea 10756, 10757; KEGG R00206; MetaNetX MNXR103107.
- ATP + H2O + Pyruvate → AMP + 2 H+ + Phosphoenolpyruvate + Phosphate in the cytosol. Phosphoenolpyruvate synthase (EC 2.7.9.2), encoded by G_MEX5212941_1. Rhea 11364, 11365; KEGG R00199; MetaNetX MNXR103140.
- Acetyl phosphate + H2O → Acetate + H+ + Phosphate in the cytosol. Acylphosphatase (2) (EC 3.6.1.7), encoded by G_MEX5281276_1. KEGG R00317; MetaNetX MNXR95427.
- H2O + L-Lactaldehyde + Nicotinamide adenine dinucleotide → 2 H+ + L-Lactate + Nicotinamide adenine dinucleotide - reduced in the cytosol. Lactaldehyde dehydrogenase (EC 1.2.1.22), encoded by G_MEX5283520_1. Rhea 14277, 14278; KEGG R01446; MetaNetX MNXR101018.
- D-Lactate + Nicotinamide adenine dinucleotide ⇌ H+ + Nicotinamide adenine dinucleotide - reduced + Pyruvate in the cytosol. D-lactate dehydrogenase (EC 1.1.1.28), encoded by G_MEX5284025_1. Rhea 16369, 16370; KEGG R00704; MetaNetX MNXR101037.
- ATP + Phosphate + Pyruvate → AMP + H+ + Phosphoenolpyruvate + Diphosphate in the cytosol. Pyruvate,phosphate dikinase. (EC 2.7.9.1), encoded by G_MEX5282024_1. Rhea 10756, 10757; KEGG R00206; MetaNetX MNXR103107.
- ATP + H2O + Pyruvate → AMP + 2 H+ + Phosphoenolpyruvate + Phosphate in the cytosol. Phosphoenolpyruvate synthase (EC 2.7.9.2), encoded by G_MEX5280507_1. Rhea 11364, 11365; KEGG R00199; MetaNetX MNXR103140.
- L-Malate + Nicotinamide adenine dinucleotide phosphate → CO2 + Nicotinamide adenine dinucleotide phosphate - reduced + Pyruvate in the cytosol. Malic enzyme (NADP) (EC 1.1.1.40), encoded by G_MEX5282347_1. Rhea 18253, 18254; KEGG R00216; MetaNetX MNXR101443.
- H2O + (R)-S-Lactoylglutathione → Reduced glutathione + H+ + D-Lactate in the cytosol. Hydroxyacylglutathione hydrolase (EC 3.1.2.6), encoded by G_MEX5216420_1. Rhea 25245, 25246; KEGG R01736; MetaNetX MNXR100353.
- Reduced glutathione + Methylglyoxal → (R)-S-Lactoylglutathione in the cytosol. Lactoylglutathione lyase (EC 4.4.1.5), encoded by G_MEX5217007_1 or G_MEX5217746_1 or G_MEX5217989_1. Rhea 19069, 19070; KEGG R02530; MetaNetX MNXR100355.
- H2O + (R)-S-Lactoylglutathione → Reduced glutathione + H+ + D-Lactate in the cytosol. Hydroxyacylglutathione hydrolase (EC 3.1.2.6), encoded by G_MEX5216158_1. Rhea 25245, 25246; KEGG R01736; MetaNetX MNXR100353.
- (R)-S-Lactoylglutathione ⇌ Reduced glutathione + Methylglyoxal in the cytosol. Glyoxalase I; Ni-dependent (EC 4.4.1.5), encoded by G_MEX5215268_1. Rhea 19069, 19070; KEGG R02530; MetaNetX MNXR100355.
- Reduced glutathione + Methylglyoxal → (R)-S-Lactoylglutathione in the cytosol. Lactoylglutathione lyase (EC 4.4.1.5), encoded by G_MEX5215268_1 or G_MEX5215370_1. Rhea 19069, 19070; KEGG R02530; MetaNetX MNXR100355.
- (R)-S-Lactoylglutathione ⇌ Reduced glutathione + Methylglyoxal in the cytosol. Glyoxalase I; Ni-dependent (EC 4.4.1.5), encoded by G_MEX5280639_1. Rhea 19069, 19070; KEGG R02530; MetaNetX MNXR100355.
- Reduced glutathione + Methylglyoxal → (R)-S-Lactoylglutathione in the cytosol. Lactoylglutathione lyase (EC 4.4.1.5), encoded by G_MEX5280639_1 or G_MEX5283911_1. Rhea 19069, 19070; KEGG R02530; MetaNetX MNXR100355.